One subsystem of AGORA2 Streptococcus dysgalactiae subsp equisimilis GGS 124, a genome-scale metabolic model of Streptococcus dysgalactiae subsp equisimilis GGS 124, version 2.01: 6 reactions and 10 genes.

- 5-hydroxy-L-tryptophan + H+ -> CO2 + Serotonin in the cytosol. 5-Hydroxy-L-Tryptophan Decarboxy-Lyase (EC 4.1.1.28), encoded by WP_041788880.1 or SDEG_RS03090.
- 5-hydroxykynurenine + H+ -> 5-Hydroxykynurenamine + CO2 in the cytosol. 5-Hydroxykynurenamine Decarboxy-Lyase (EC 4.1.1.28), encoded by SDEG_RS03090 or WP_041788880.1.
- 2 Acetyl-CoA <-> Acetoacetyl-CoA + CoA in the cytosol. Acetyl Coenzyme A C-Acetyltransferase (EC 2.3.1.9), encoded by (SDEG_RS02795 or SDEG_RS07825 or SDEG_RS08305) or (WP_012767427.1 or SDEG_RS07825 or WP_012767350.1 or SDEG_RS08305 or WP_041788863.1 or SDEG_RS02795).
- 5-(beta-Formylethyl)-4,6-dihydroxypicolinate + H2O + NADP+ <-> 5-(beta-Carboxyethyl)-4,6-dihydroxypicolinate + 2 H+ + NADPH in the cytosol. 5-(2-Formylethyl)-4,6-dihydroxypicolinate: NADP+ Oxidoreductase, encoded by WP_012766967.1 or SDEG_RS05050.
- 5-(beta-Formylethyl)-4,6-dihydroxypicolinate + H2O + NAD+ <-> 5-(beta-Carboxyethyl)-4,6-dihydroxypicolinate + 2 H+ + NADH in the cytosol. 5-(2-Formylethyl)-4,6-dihydroxypicolinate: NAD+ Oxidoreductase, encoded by WP_012766967.1 or SDEG_RS05050.
- H+ + L-tryptophan -> CO2 + Tryptamine in the cytosol. L-Tryptophan Decarboxy-Lyase (EC 4.1.1.28), encoded by SDEG_RS03090 or WP_041788880.1.

Subsystem: Tryptophan metabolism